879307.3 (emmamglass/Gardnerella_Pangenome): Pyruvate metabolism
Organism: Gardnerella vaginalis 315-A
4 reactions and 4 genes.
The model file names no subsystems; reactions are grouped by the subsystem or pathway that their identifiers have in BiGG, VMH, KEGG or MetaCyc, so a group may be only a fragment of its pathway.
Identifiers like hde:HDEF_2129 are KEGG genes, often of other species, which seem to stand in for this genome's matching genes.

1. Glyoxalase Ii, EC 3.1.2.6
   (R)-S-Lactoylglutathione + H2O ⇌ GSH + D-Lactate + H+  (cytosol)
   Genes: hde:HDEF_2129

2. NTP:pyruvate O2-phosphotransferase, EC 2.7.1.40
   NTP + Pyruvate ⇌ NDP + Phosphoenolpyruvate + H+  (cytosol)
   Genes: gvg:HMPREF0421_20976

3. Phosphoenolpyruvate Carboxylase, EC 4.1.1.31
   Phosphoenolpyruvate + H2O + CO2 ⇌ Oxaloacetate + Phosphate + H+  (cytosol)
   Genes: gvh:HMPREF9231_0029

4. Pyruvate Formate Lyase, EC 2.3.1.54
   CoA + Pyruvate ⇌ Acetyl-CoA + Formate  (cytosol)
   Genes: gvg:HMPREF0421_20633